Reactions with no subsystem in Staphylococcus aureus B147830
Subsystem of AGORA2 Staphylococcus aureus B147830, a genome-scale metabolic model of Staphylococcus aureus B147830, version 2.01. It holds 15 reactions and 20 genes.

1. ATP synthase (four protons for one ATP), EC 3.6.3.14
   ADP [cytosol] + 4 H+ [extracellular space] + phosphate [cytosol] → ATP [cytosol] + H2O [cytosol] + 3 H+ [cytosol]
   Genes: U1K_RS14325 and U1K_RS14315 and unknown gene and U1K_RS14330 and U1K_RS14320 and unknown gene and U1K_RS14310 and unknown genes
   MetaNetX MNXR81785

2. cytochrome oxidase bd (ubiquinol-8: 2 protons), EC 1.10.3.14
   2 H+ [cytosol] + 0.5 O2 [cytosol] + Ubiquinol-8 [cytosol] → H2O [cytosol] + 2 H+ [extracellular space] + Ubiquinone-8 [cytosol]
   Genes: 1157039.3.1002.peg or 1157039.3.1003.peg
   MetaNetX MNXR55178

3. hydrogenase (ubiquinone-8: 2 protons), EC 1.12.99.6
   Hydrogen [cytosol] + 2 H+ [cytosol] + Ubiquinone-8 [cytosol] → 2 H+ [extracellular space] + Ubiquinol-8 [cytosol]
   Genes: unknown gene and U1K_RS09055 and unknown genes
   MetaNetX MNXR69266

4. NADH dehydrogenase (ubiquinone-8 ), EC 1.6.5.3
   H+ + NADH + Ubiquinone-8 → NAD+ + Ubiquinol-8  (cytosol)
   Genes: (U1K_RS08350 or U1K_RS08335) or U1K_RS05920
   MetaNetX MNXR83430

5. Nitrate reductase (Ubiquinol-8), EC 1.7.99.4
   2 H+ [cytosol] + Nitrate [cytosol] + Ubiquinol-8 [cytosol] → H2O [cytosol] + 2 H+ [extracellular space] + Nitrite [cytosol] + Ubiquinone-8 [cytosol]
   Genes: 1157039.3.2347_3.peg or 1157039.3.2348_4.peg or 1157039.3.2349_2.peg or 1157039.3.2350_1.peg
   MetaNetX MNXR55771

6. nitrite Reductase (NADH), EC 1.7.1.15
   5 H+ + 3 NADH + Nitrite → 2 H2O + 3 NAD+ + Ammonium  (cytosol)
   Genes: 1157039.3.2353_49.peg
   MetaNetX MNXR83471

7. Nitrite reductase (NADP), EC 1.7.1.4
   5 H+ + 3 NADPH + Nitrite → 2 H2O + 3 NADP+ + Ammonium  (cytosol)
   Genes: 1157039.3.2353_49.peg
   MetaNetX MNXR83472

8. Cytochrome oxidase, proton pump (Menaquinol), EC 1.10.3.12
   4 H+ [cytosol] + Menaquinol 8 [cytosol] + 0.5 O2 [cytosol] → H2O [cytosol] + 4 H+ [extracellular space] + Menaquinone 8 [cytosol]
   Genes: 1157039.3.974_10.peg or 1157039.3.975_9.peg or 1157039.3.976_11.peg or 1157039.3.977_12.peg

9. NADH dehydrogenase (menaquinone-8 & 0 protons), EC 1.6.5.3
   H+ + Menaquinone 8 + NADH → Menaquinol 8 + NAD+  (cytosol)
   Genes: (U1K_RS08350 or U1K_RS08335) or U1K_RS05920
   MetaNetX MNXR83428

10. cytochrome oxidase bd (menaquinol-8: 2 protons), EC 1.10.3.12
   2 H+ [cytosol] + Menaquinol 8 [cytosol] + 0.5 O2 [cytosol] → H2O [cytosol] + 2 H+ [extracellular space] + Menaquinone 8 [cytosol]
   Genes: 1157039.3.1002.peg or 1157039.3.1003.peg
   MetaNetX MNXR68616

11. bio1
   0.0030965 10-Formyltetrahydrofolate + 0.0030965 2-Demethylmenaquinone 8 + 0.0030965 5-Methyltetrahydrofolate + 0.0030965 acyl carrier protein + 0.025011 Peptidoglycan polymer (n subunits) + 0.0030965 Adenosylcobalamin + 0.42793 L-alanine + 0.0030965 S-Adenosyl-L-methionine + 0.2467 L-arginine + 0.20083 L-asparagine + 0.20083 L-aspartate + 40.1102 ATP + 0.0030965 calcium(2+) + 0.0030965 Chloride + 0.010648 cardiolipin (tetraoctadecanoyl, n-C18:0) + 0.010648 cardiolipin (14-methyl-hexadecanoyl, anteiso-C17) + 0.010648 cardiolipin (15-methyl-hexadecanoyl, iso-C17) + 0.0030965 CoA + 0.0030965 Co2+ + 0.084104 CTP + 0.0030965 Cu2+ + 0.076147 L-cysteine + 0.021472 dATP + 0.010575 dCTP + 0.010575 dGTP + DNA replication + 0.021472 dTTP + 0.0030965 FAD + 0.0030965 Fe2+ + 0.0030965 Fe3+ + 0.21909 L-glutamine + 0.21909 L-glutamate + 0.50987 Glycine + 0.001806 glycerol teichoic acid (n=45), linked, unsubstituted + 0.001806 glycerol teichoic acid (n=45), linked, D-ala substituted + 0.001806 glycerol teichoic acid (n=45), linked, glucose substituted + 0.0030965 Reduced glutathione + 0.13541 GTP + 35.5403 H2O + 0.079264 L-histidine + 0.2418 L-isoleucine + 0.0030965 potassium + 0.37539 L-leucine + 0.28544 L-lysine + 0.1278 L-methionine + 0.0030965 magnesium + 0.0030965 Mn2+ + 0.0030965 Menaquinone 8 + 0.0030965 NAD+ + 0.0030965 NADP+ + 0.010648 phosphatidylethanolamine (dioctadecanoyl, n-C18:0) + 0.010648 Phosphatidylethanolamine (14-methyl-hexadecanoyl, anteiso-C17) + 0.010648 Phosphatidylethanolamine (15-methyl-hexadecanoyl, iso-C17) + 0.010648 Phosphatidylglycerol (dioctadecanoyl, n-C18:0) + 0.010648 Phosphatidylglycerol (14-methyl-hexadecanoyl, anteiso-C17) + 0.010648 Phosphatidylglycerol (15-methyl-hexadecanoyl, iso-C17) + 0.15452 L-phenylalanine + 0.0030965 Protoheme + 0.18435 L-proline + Protein biosynthesis + 0.0030965 Putrescine + 0.0030965 Pyridoxal 5-phosphate + 0.0030965 Ubiquinone-8 + 0.0030965 Riboflavin + RNA transcription + 0.17946 L-serine + 0.0030965 Siroheme + 0.0030965 sulfate + 0.0030965 Spermidine + 0.001885 minor teichoic acid (acetylgalactosamine glucose phosphate, n=30) + 0.001806 teichuronic acid (GlcA + GalNac, 45 repeating unit) + 0.0030965 5,6,7,8-Tetrahydrofolate + 0.0030965 Thiamine diphosphate + 0.21107 L-threonine + 0.047202 L-tryptophan + 0.12068 L-tyrosine + 0.025011 Undecaprenyl diphosphate + 0.001806 UDP-D-glucuronate + 0.090832 UTP + 0.35223 L-valine + 0.0030965 Zinc → 0.025011 Peptidoglycan polymer (n-1 subunits) + 40 ADP + 0.0030965 apoprotein + Produced biomass + 0.0030965 Cobinamide + 0.0030965 5,6-Dimethylbenzimidazole + 40 H+ + 39.9969 phosphate + 0.48461 Diphosphate  (cytosol)

12. Nitrate reductase (Menaquinol-8), EC 1.7.99.4
   2 H+ [cytosol] + Menaquinol 8 [cytosol] + Nitrate [cytosol] → H2O [cytosol] + 2 H+ [extracellular space] + Menaquinone 8 [cytosol] + Nitrite [cytosol]
   Genes: 1157039.3.2347_3.peg or 1157039.3.2348_4.peg or 1157039.3.2349_2.peg or 1157039.3.2350_1.peg
   MetaNetX MNXR69545

13. Trimethylamine N-oxide reductase (menaquinol 8), EC 1.6.6.9
   H+ + Menaquinol 8 + Trimethylamine N-oxide → H2O + Menaquinone 8 + trimethylamine  (cytosol)
   MetaNetX MNXR26708

14. NADH dehydrogenase (demethylmenaquinone-8 & 0 protons), EC 1.6.5.3
   2-Demethylmenaquinone 8 + H+ + NADH → 2-Demethylmenaquinol 8 + NAD+  (cytosol)
   Genes: (U1K_RS08350 or U1K_RS08335) or U1K_RS05920
   MetaNetX MNXR26765

15. Trimethylamine N-oxide reductase (demethylmenaquinol 8), EC 1.6.6.9
   2-Demethylmenaquinol 8 + H+ + Trimethylamine N-oxide → 2-Demethylmenaquinone 8 + H2O + trimethylamine  (cytosol)
   MetaNetX MNXR26771

Genes: U1K_RS14325, U1K_RS14315, U1K_RS14330, U1K_RS14320, U1K_RS14310, 1157039.3.974_10.peg, 1157039.3.975_9.peg, 1157039.3.976_11.peg, 1157039.3.977_12.peg, 1157039.3.1002.peg, 1157039.3.1003.peg, U1K_RS09055, U1K_RS08350, U1K_RS08335, U1K_RS05920, 1157039.3.2347_3.peg, 1157039.3.2348_4.peg, 1157039.3.2349_2.peg, 1157039.3.2350_1.peg, 1157039.3.2353_49.peg